Biofilm formation - Vibrio cholerae - Vibrio cholerae O1 2010EL-1786
KEGG pathway vce05111
Organism: Vibrio cholerae O1 2010EL-1786 (Prokaryotes > Bacteria > other Gammaproteobacteria > Vibrio)
Derived from the reference map by orthology, which does not show that the pathway is active here.
Only part of this genome's gene assignments is listed here.
Class: Cellular Processes > Cellular community - prokaryotes

[Interactions and regulation (reference wiring, genes placed by orthology)]
flrA induces expression of flrB, flrC and fliA.
flrB activates flrC by phosphorylation.
rpoN inhibits rpoS.
rpoS represses expression of Vch1786_I0525 [luxO].
rpoS induces expression of Vch1786_I2895 [hapR].
Vch1786_I2895 [hapR] represses expression of Vch1786_I2143 [aphA] and Vch1786_II0639 [vpsT].
Vch1786_I2895 [hapR] induces expression of hap.
Vch1786_I2143 [aphA] induces expression of tcpP, tcpH and Vch1786_II0639 [vpsT].
Vch1786_II0639 [vpsT] induces expression of wecB group (wecB, wecC, cysE, cpsF, Vch1786_I0422 [vpsU], Vch1786_I0425 [cysE], Vch1786_I0429 [cysE], Vch1786_I0426 [vpsD], Vch1786_I0427 [vpsE], Vch1786_I0428 [vpsF], Vch1786_I0431 [vpsI], Vch1786_I0432 [vpsJ], Vch1786_I0439 [wcaJ], Vch1786_I0443 [vpsP], Vch1786_I0444 [vpsQ]) and Vch1786_I0434 [rbmA].
csrA indirectly activates Vch1786_I0525 [luxO].
Vch1786_I0552 [aphB] induces expression of tcpP and tcpH.
The complex of tcpH + tcpP induces expression of Vch1786_I0344 [tcpN].
Vch1786_I0344 [tcpN] induces expression of tcpA group (tcpA, tcpC, tcpD, tcpE, tcpI, tcpQ, tcpR, tcpS, Vch1786_I0335 [tcpB], Vch1786_I0343 [tcpF], Vch1786_I0341 [tcpT]), acfA, Vch1786_I0346 [acfB], Vch1786_I0350 [acfD], ctxA and ctxB.
Vch1786_I0344 [tcpN] represses expression of mshA, mshB, mshC and mshD.
The complex of toxR + toxS induces expression of Vch1786_I0344 [tcpN] and ompU.
The complex of toxR + toxS represses expression of ompT.
The complex of luxP + luxQ activates luxU by phosphorylation.
luxU activates Vch1786_I0525 [luxO] by phosphorylation.
luxN activates luxU by phosphorylation.
luxS is linked to luxQ via AI-2.
Vch1786_I0167 [vpsR] induces expression of Vch1786_I2143 [aphA], wecB group, epsC group (epsC, gspD, epsE, epsF, epsG, epsH, epsI, epsJ, epsK, epsL, epsM, epsN), Vch1786_II0639 [vpsT], Vch1786_I0436 [rbmC], Vch1786_I0434 [rbmA] and Vch1786_I1379 [bap1].
ptsG/Vch1786_I0468 [crr] activates cyaA.
3',5'-Cyclic diGMP activates Vch1786_II0639 [vpsT] and mshE.
mshE activates mshA, mshB, mshC and mshD.

[Genes]
Vch1786_I0425: serine O-acetyltransferase [K00640; EC 2.3.1.30]
Vch1786_I0429: serine O-acetyltransferase [K00640; EC 2.3.1.30]
cysE (Vch1786_I2144): serine acetyltransferase [K00640; EC 2.3.1.30]
wecB (Vch1786_I0423): UDP-N-acetylglucosamine 2-epimerase [K01791; EC 5.1.3.14]
fliA (Vch1786_I1559): RNA polymerase sigma factor FliA [K02405]
epsC (Vch1786_I2228): general secretion pathway protein C [K02452]
gspD (Vch1786_I2227): general secretion pathway protein D [K02453]
epsE (Vch1786_I2226): general secretion pathway protein E [K02454; EC 7.4.2.8]
epsF (Vch1786_I2225): general secretion pathway protein F [K02455]
epsG (Vch1786_I2224): general secretion pathway protein G [K02456]
epsH (Vch1786_I2223): general secretion pathway protein H [K02457]
epsI (Vch1786_I2222): general secretion pathway protein I [K02458]
epsJ (Vch1786_I2221): general secretion pathway protein J [K02459]
epsK (Vch1786_I2220): general secretion pathway protein K [K02460]
epsL (Vch1786_I2219): general secretion pathway protein L [K02461]
epsM (Vch1786_I2218): cholera toxin secretion protein EpsM [K02462]
epsN (Vch1786_I2217): general secretion pathway protein N [K02463]
wecC (Vch1786_I0424): UDP-N-acetyl-D-mannosamine dehydrogenase [K02472; EC 1.1.1.336]
Vch1786_I0468: sugar PTS system EIIA component [K02777; EC 2.7.1.-]
ptsG (Vch1786_I1505): PTS system glucose-specific transporter subunits IIBC [K02779; EC 2.7.1.199]
rpoS (Vch1786_I2840): RNA polymerase nonessential primary-like sigma factor [K03087]
rpoN (Vch1786_I2025): RNA polymerase sigma-54 factor [K03092]
fis (Vch1786_I2575): Fis family transcriptional regulator, factor for inversion stimulation protein [K03557]
csrA (Vch1786_I2853): carbon storage regulator [K03563]
Vch1786_I0439: conserved hypothetical protein [K03606; EC 2.7.8.31]
hfq (Vch1786_I2649): RNA-binding protein Hfq [K03666]
cyaA (Vch1786_I2287): adenylate cyclase [K05851; EC 4.6.1.1]
luxS (Vch1786_I2870): S-ribosylhomocysteinase [K07173; EC 4.4.1.21]
Vch1786_I2272: conserved hypothetical protein [K07181; EC 3.1.4.52]
Vch1786_I2819: conserved hypothetical protein [K07181; EC 3.1.4.52]
Vch1786_I0717: two-component system, NarL family, invasion response regulator UvrY [K07689]
hap (Vch1786_II0554): vibriolysin [K08604; EC 3.4.24.25]
ompU (Vch1786_I0041): outer membrane protein OmpU [K08720]
luxQ (Vch1786_II0421): two-component system, autoinducer 2 sensor kinase/phosphatase LuxQ [K10909; EC 2.7.13.3, 3.1.3.-]
luxP (Vch1786_II0422): autoinducer 2-binding periplasmic protein LuxP [K10910]
luxU (Vch1786_I0526): two-component system, phosphorelay protein LuxU [K10911]
Vch1786_I0525: two-component system, repressor protein LuxO [K10912]
Vch1786_I2895: TetR/AcrR family transcriptional regulator, hemagglutinin/protease regulatory protein [K10913]
luxN (Vch1786_II0212): two-component system, CAI-1 autoinducer sensor kinase/phosphatase CqsS [K10916; EC 2.7.13.3, 3.1.3.-]
Vch1786_I2143: PadR family transcriptional regulator, regulatory protein AphA [K10917]
Vch1786_I0552: LysR family transcriptional regulator, transcriptional activator AphB [K10918]
tcpH (Vch1786_I0333): toxin co-regulated pilus biosynthesis protein H [K10919]
tcpP (Vch1786_I0332): toxin co-regulated pilus biosynthesis protein P [K10920]
toxR (Vch1786_I0487): cholera toxin transcriptional activator [K10921]
toxS (Vch1786_I0486): transmembrane regulatory protein ToxS [K10922]
Vch1786_I0344: AraC family transcriptional regulator, TCP pilus virulence regulatory protein [K10923]
mshA (Vch1786_I2718): MSHA pilin protein MshA [K10924]
mshB (Vch1786_I2717): MSHA pilin protein MshB [K10925]
mshC (Vch1786_I2719): MSHA pilin protein MshC [K10926]
mshD (Vch1786_I2720): MSHA pilin protein MshD [K10927]
ctxA (Vch1786_I0953): cholera enterotoxin subunit A [K10928; EC 2.4.2.36]
ctxB (Vch1786_I0952): cholera enterotoxin subunit B [K10929]
tcpA (Vch1786_I0334): toxin co-regulated pilin [K10930]
Vch1786_I0335: toxin co-regulated pilus biosynthesis protein B [K10931]
tcpC (Vch1786_I0337): toxin co-regulated pilus biosynthesis outer membrane protein C [K10932]
tcpD (Vch1786_I0339): toxin co-regulated pilus biosynthesis protein D [K10933]
tcpE (Vch1786_I0342): toxin co-regulated pilus biosynthesis protein E [K10934]
Vch1786_I0343: toxin co-regulated pilus biosynthesis protein F [K10935]
acfA (Vch1786_I0349): accessory colonization factor AcfA [K10936]
Vch1786_I0346: accessory colonization factor AcfB [K10937]
Vch1786_I0350: accessory colonization factor AcfD [K10939]
ompT (Vch1786_I1346): outer membrane protein OmpT [K10940]
flrA (Vch1786_I1628): sigma-54 dependent transcriptional regulator, flagellar regulatory protein [K10941]
flrB (Vch1786_I1627): two-component system, sensor histidine kinase FlrB [K10942; EC 2.7.13.3]
flrC (Vch1786_I1626): two-component system, response regulator FlrC [K10943]
tcpI (Vch1786_I0331): toxin co-regulated pilus biosynthesis protein I [K10961]
tcpQ (Vch1786_I0336): toxin co-regulated pilus biosynthesis protein Q [K10962]
tcpR (Vch1786_I0338): toxin co-regulated pilus biosynthesis protein R [K10963]
tcpS (Vch1786_I0340): toxin co-regulated pilus biosynthesis protein S [K10964]
Vch1786_I0341: toxin co-regulated pilus biosynthesis protein T [K10965]
mshE (Vch1786_I2715): MSHA biogenesis protein MshE [K12276]
vieA (Vch1786_I1150): c-di-GMP phosphodiesterase [K13246; EC 3.1.4.52]
Vch1786_II0639: LuxR family transcriptional regulator, positive regulator of biofilm formation [K20918]
Vch1786_I0167: sigma-54 dependent transcriptional regulator, positive regulator of biofilm formation [K20919]
Vch1786_I0426: conserved hypothetical protein [K20921]
Vch1786_I0431: conserved hypothetical protein [K20922]
Vch1786_I0422: tyrosine-protein phosphatase [K20945; EC 3.1.3.48]
Vch1786_I0427: polysaccharide biosynthesis protein VpsE [K20946]
Vch1786_I0428: polysaccharide biosynthesis protein VpsF [K20947]
Vch1786_I0432: polysaccharide biosynthesis protein VpsJ [K20948]
Vch1786_I0443: polysaccharide biosynthesis protein VpsP [K20949]
Vch1786_I0444: polysaccharide biosynthesis protein VpsQ [K20950]
Vch1786_I1379: extracellular matrix protein [K20951]
Vch1786_I0436: rugosity and biofilm structure modulator C [K20952]
Vch1786_I0434: rugosity and biofilm structure modulator A [K20953]
Vch1786_I1090: diguanylate cyclase [K20954; EC 2.7.7.65]
Vch1786_I0608: diguanylate cyclase [K20955; EC 2.7.7.65]
Vch1786_II0868: diguanylate cyclase [K20956; EC 2.7.7.65]
Vch1786_I0570: diguanylate cyclase [K20957; EC 2.7.7.65]
Vch1786_I1777: diguanylate cyclase [K20958; EC 2.7.7.65]
Vch1786_I0877: diguanylate cyclase [K20959; EC 2.7.7.65]
Vch1786_II0624: diguanylate cyclase [K20960; EC 2.7.7.65]
vpvC (Vch1786_I1946): diguanylate cyclase [K20961; EC 2.7.7.65]
Vch1786_II0476: c-di-GMP phosphodiesterase [K20962; EC 3.1.4.52]
Vch1786_I1089: c-di-GMP phosphodiesterase [K20963; EC 3.1.4.52]
Vch1786_I2279: c-di-GMP phosphodiesterase [K20964; EC 3.1.4.52]
Vch1786_I0063: c-di-GMP phosphodiesterase [K20965; EC 3.1.4.52]
mbaA (Vch1786_I0206): c-di-GMP phosphodiesterase [K20966; EC 3.1.4.52]
cpsF (Vch1786_I0433): UDP-N-acetyl-D-mannosamine transferase [K25886]

[Modules complete in this genome]
Vibrio cholerae pathogenicity signature, toxin coregulated pilus (M00852)
